# Cardiolipin Biosynthesis CL(18:1(9Z)/18:3(9Z,12Z,15Z)/20:1(11Z)/22:0) (SMP0099481, PW100504)

Organism: Drosophila melanogaster
Category: Metabolite Pathway / Metabolic

## Summary
Cardiolipin (CL) is an important component of the inner mitochondrial membrane where it constitutes about 20% of the total lipid composition. It is essential for the optimal function of numerous enzymes that are involved in mitochondrial energy metabolism (Wikipedia). Cardiolipin biosynthesis occurs mainly in the mitochondria, but there also exists an alternative synthesis route for CDP-diacylglycerol that takes place in the endoplasmic reticulum. This second route may supplement this pathway. All membrane-localized enzymes are coloured dark green in the image. First, dihydroxyacetone phosphate (or glycerone phosphate) from glycolysis is used by the cytosolic enzyme glycerol-3-phosphate dehydrogenase [NAD(+)] to synthesize sn-glycerol 3-phosphate. Second, the mitochondrial outer membrane enzyme glycerol-3-phosphate acyltransferase esterifies an acyl-group to the sn-1 position of sn-glycerol 3-phosphate to form 1-acyl-sn-glycerol 3-phosphate (lysophosphatidic acid or LPA). Third, the enzyme 1-acyl-sn-glycerol-3-phosphate acyltransferase converts LPA into phosphatidic acid (PA or 1,2-diacyl-sn-glycerol 3-phosphate) by esterifying an acyl-group to the sn-2 position of the glycerol backbone. PA is then transferred to the inner mitochondrial membrane to continue cardiolipin synthesis. Fourth, magnesium-dependent phosphatidate cytidylyltransferase catalyzes the conversion of PA into CDP-diacylglycerol. Fifth, CDP-diacylglycerol--glycerol-3-phosphate 3-phosphatidyltransferase synthesizes phosphatidylglycerophosphate (PGP). Sixth, phosphatidylglycerophosphatase and protein-tyrosine phosphatase dephosphorylates PGP to form phosphatidylglycerol (PG). Last, cardiolipin synthase catalyzes the synthesis of cardiolipin by transferring a phosphatidyl group from a second CDP-diacylglycerol to PG. It requires a divalent metal cation cofactor.

## Proteins
Phosphatidate cytidylyltransferase (CdsA-RA, B6IDT4); BcDNA.GH07066 (mino, Q9Y137); 1-acyl-sn-glycerol-3-phosphate acyltransferase (Agpat1, Q9VYJ4); Glycerol-3-phosphate dehydrogenase [NAD(+)], cytoplasmic (Gpdh, Q9VML0); CDP-diacylglycerol--glycerol-3-phosphate 3-phosphatidyltransferase (PL D, Q9VE36); Phosphatidylglycerophosphatase and protein-tyrosine phosphatase 1 (PTPMT1, Q9VCI6); Probable cardiolipin synthase (CMP-forming) (CLS, Q9VBN4)

## Metabolites
CDP-DG(18:1(9Z)/18:3(9Z,12Z,15Z)); CDP-DG(20:1(11Z)/22:0); CL(18:1(9Z)/18:3(9Z,12Z,15Z)/20:1(11Z)/22:0); Coenzyme A; Cytidine monophosphate; Cytidine triphosphate; Dihydroxyacetone phosphate; Glycerol 3-phosphate; Hydrogen Ion; LPA(18:1(9Z)/0:0); NAD; NADH; Oleoyl-CoA; PA(18:1(9Z)/18:3(9Z,12Z,15Z)); PG(18:1(9Z)/18:3(9Z,12Z,15Z)); PGP(18:1(9Z)/18:3(9Z,12Z,15Z)); Phosphate; Pyrophosphate; Water; alpha-Linolenoyl-CoA

## Steps
1. NADH + Dihydroxyacetone phosphate + Hydrogen Ion => NAD + Glycerol 3-phosphate; catalyst: Glycerol-3-phosphate dehydrogenase [NAD(+)], cytoplasmic (Gpdh)
2. Oleoyl-CoA + Glycerol 3-phosphate => Coenzyme A + LPA(18:1(9Z)/0:0); catalyst: BcDNA.GH07066 (mino)
3. LPA(18:1(9Z)/0:0) + alpha-Linolenoyl-CoA => Coenzyme A + PA(18:1(9Z)/18:3(9Z,12Z,15Z)); catalyst: 1-acyl-sn-glycerol-3-phosphate acyltransferase (Agpat1)
4. Transport: PA(18:1(9Z)/18:3(9Z,12Z,15Z)) [Mitochondrial Outer Membrane] => PA(18:1(9Z)/18:3(9Z,12Z,15Z)) [Mitochondrial Inner Membrane]
5. Cytidine triphosphate + PA(18:1(9Z)/18:3(9Z,12Z,15Z)) => CDP-DG(18:1(9Z)/18:3(9Z,12Z,15Z)) + Pyrophosphate; catalyst: Phosphatidate cytidylyltransferase (CdsA-RA); EC 2.7.7.41
6. CDP-DG(18:1(9Z)/18:3(9Z,12Z,15Z)) + Glycerol 3-phosphate => Cytidine monophosphate + PGP(18:1(9Z)/18:3(9Z,12Z,15Z)); catalyst: CDP-diacylglycerol--glycerol-3-phosphate 3-phosphatidyltransferase (PL D); EC 2.7.8.5
7. Water + PGP(18:1(9Z)/18:3(9Z,12Z,15Z)) => PG(18:1(9Z)/18:3(9Z,12Z,15Z)) + Phosphate; catalyst: Phosphatidylglycerophosphatase and protein-tyrosine phosphatase 1 (PTPMT1)
8. PG(18:1(9Z)/18:3(9Z,12Z,15Z)) + CDP-DG(20:1(11Z)/22:0) => CL(18:1(9Z)/18:3(9Z,12Z,15Z)/20:1(11Z)/22:0) + Cytidine monophosphate; catalyst: Probable cardiolipin synthase (CMP-forming) (CLS)

## Linked pathways
Glycolysis via Dihydroxyacetone phosphate

## References
PMID 21676256, PMID 22409430, PMID 21985965, PMID 10731132, PMID 12537568, PMID 12537572